One subsystem of C_comes_ATCC27758 (cumbof/muODE), a genome-scale metabolic model of an organism or community that the file does not name: 6 reactions and 2 genes.

1. glutamine racemase, EC 5.1.1.10, 5.1.1.1
   L-Glutamine <=> D-Glutamine  (cytosol)
   Genes: NZ_DS499516_1_235
   KEGG R00579; MetaNetX MNXR106589

2. serine racemase, EC 5.1.1.10, 5.1.1.1
   L-Serine <=> D-Serine  (cytosol)
   Genes: NZ_DS499516_1_235
   KEGG R00589; MetaNetX MNXR104348

3. ornithine racemase, EC 5.1.1.10, 5.1.1.1
   Ornithine <=> D-Ornithine  (cytosol)
   Genes: NZ_DS499516_1_235
   KEGG R00672; MetaNetX MNXR106636

4. 2-Amino-3-mercaptopropionic acid racemase, EC 5.1.1.10, 5.1.1.1
   L-Cysteine <=> D-Cysteine  (cytosol)
   Genes: NZ_DS499516_1_235
   KEGG R00903; MetaNetX MNXR106740

5. Carbamoyl-phosphate:L-ornithine carbamoyltransferase, EC 2.1.3.3
   Carbamoylphosphate + Ornithine => H+ + Phosphate + Citrulline  (cytosol)
   Genes: NZ_DS499516_1_28
   KEGG R01398; MetaNetX MNXR102137

6. amino-acid racemase, EC 5.1.1.10, 5.1.1.1
   L-Amino acid <=> D-Amino acid  (cytosol)
   Genes: NZ_DS499516_1_235
   KEGG R01265; MetaNetX MNXR106895

Subsystem: L-ornithine degradation II (Stickland reaction)